One subsystem of AGORA2 Acinetobacter baumannii ABNIH16, a genome-scale metabolic model of Acinetobacter baumannii ABNIH16, version 2.01: 305 reactions (part 2 of 2).

- Glycylproline [extracellular space] <=> Glycylproline [periplasm]. Glycylproline diffusion extracellular to periplasm, no gene assigned.
- ATP [cytosol] + Glycylproline [periplasm] + H2O [cytosol] => ADP [cytosol] + Glycylproline [cytosol] + H+ [cytosol] + phosphate [cytosol]. Glycyl-L-proline transport via ABC system, periplasmatic, no gene assigned.
- Glycyl-L-tyrosine [extracellular space] <=> Glycyl-L-tyrosine [periplasm]. Glycyl-L-tyrosine diffusion extracellular to periplasm, no gene assigned.
- ATP [cytosol] + Glycyl-L-tyrosine [periplasm] + H2O [cytosol] => ADP [cytosol] + Glycyl-L-tyrosine [cytosol] + H+ [cytosol] + phosphate [cytosol]. Glycyl-L-tyrosine transport via ABC system, periplasmatic, no gene assigned.
- Glycine [extracellular space] <=> Glycine [periplasm]. Glycine diffusion extracellular to periplasm, no gene assigned.
- Glycine [periplasm] + H+ [periplasm] <=> Glycine [cytosol] + H+ [cytosol]. Glycine Reversible Transport via Proton Symport, periplasmatic, no gene assigned.
- H2O [extracellular space] <=> H2O [periplasm]. Water diffusion extracellular to periplasm, no gene assigned.
- H2O [periplasm] <=> H2O [cytosol]. H2O Transport via Diffusion, periplasmatic, no gene assigned.
- Malonate [extracellular space] <=> Malonate [periplasm]. Malonate diffusion extracellular to periplasm, no gene assigned.
- Malonate [periplasm] + Sodium [periplasm] <=> Malonate [cytosol] + Sodium [cytosol]. Transport of malonate [extraorganism-cytosol](secondary symport), periplasmatic, no gene assigned.
- Hexadecanoate (n-C16:0) [extracellular space] <=> Hexadecanoate (n-C16:0) [periplasm]. Hexadecanoate (n-C16:0) diffusion extracellular to periplasm, no gene assigned.
- H+ [periplasm] + Hexadecanoate (n-C16:0) [periplasm] => H+ [cytosol] + Hexadecanoate (n-C16:0) [cytosol]. Hexadecanoate transport via proton symport, periplasmatic, no gene assigned.
- hexanesulfonate [extracellular space] <=> hexanesulfonate [periplasm]. hexanesulfonate diffusion extracellular to periplasm, no gene assigned.
- ATP [cytosol] + H2O [cytosol] + hexanesulfonate [periplasm] => ADP [cytosol] + H+ [cytosol] + hexanesulfonate [cytosol] + phosphate [cytosol]. hexanesulfonate transport via ABC system, periplasmatic, no gene assigned.
- ATP [cytosol] + H2O [cytosol] + Hg2+ [cytosol] => ADP [cytosol] + H+ [cytosol] + Hg2+ [periplasm] + phosphate [cytosol]. Mercury (Hg+2) ABC transporter, periplasmatic, no gene assigned.
- Hg2+ [extracellular space] <=> Hg2+ [periplasm]. Hg2+ diffusion extracellular to periplasm, no gene assigned.
- L-histidine [extracellular space] <=> L-histidine [periplasm]. L-histidine diffusion extracellular to periplasm, no gene assigned.
- L-histidine [cytosol] <=> L-histidine [periplasm]. Transport of L-Histidine by Y+ Transporter, periplasmatic, no gene assigned.
- ATP [cytosol] + H2O [cytosol] + L-histidine [periplasm] => ADP [cytosol] + H+ [cytosol] + L-histidine [cytosol] + phosphate [cytosol]. L-histidine transport via ABC system, periplasmatic (EC 3.6.3.21), no gene assigned.
- H+ [periplasm] + L-histidine [periplasm] => H+ [cytosol] + L-histidine [cytosol]. L histidine transport in via proton symport, periplasmatic, no gene assigned.
- Hypoxanthine [extracellular space] <=> Hypoxanthine [periplasm]. Hypoxanthine diffusion extracellular to periplasm, no gene assigned.
- Hypoxanthine [periplasm] <=> Hypoxanthine [cytosol]. Hypoxanthine Transport, periplasmatic, no gene assigned.
- H+ [extracellular space] <=> H+ [periplasm]. proton diffusion extracellular to periplasm, no gene assigned.
- L-isoleucine [extracellular space] <=> L-isoleucine [periplasm]. L-isoleucine diffusion extracellular to periplasm, no gene assigned.
- H+ [periplasm] + L-isoleucine [periplasm] <=> H+ [cytosol] + L-isoleucine [cytosol]. L-isoleucine reversible transport via proton symport, periplasmatic, no gene assigned.
- Isethionic acid [extracellular space] <=> Isethionic acid [periplasm]. Isethionic acid diffusion extracellular to periplasm, no gene assigned.
- ATP [cytosol] + H2O [cytosol] + Isethionic acid [periplasm] => ADP [cytosol] + H+ [cytosol] + Isethionic acid [cytosol] + phosphate [cytosol]. isethionate transport via ABC system, periplasmatic, no gene assigned.
- D-lactate [extracellular space] <=> D-lactate [periplasm]. D-lactate diffusion extracellular to periplasm, no gene assigned.
- H+ [periplasm] + D-lactate [periplasm] <=> H+ [cytosol] + D-lactate [cytosol]. D-Lactate Transport via Proton Symport, periplasmatic, no gene assigned.
- L-lactate [extracellular space] <=> L-lactate [periplasm]. L-lactate diffusion extracellular to periplasm, no gene assigned.
- H+ [periplasm] + L-lactate [periplasm] <=> H+ [cytosol] + L-lactate [cytosol]. L-Lactate Reversible Transport via Proton Symport, periplasmatic, no gene assigned.
- L-cysteate(1-) [extracellular space] <=> L-cysteate(1-) [periplasm]. L-cysteate(1-) diffusion extracellular to periplasm, no gene assigned.
- L-cysteate(1-) [periplasm] + ATP [cytosol] + H2O [cytosol] => L-cysteate(1-) [cytosol] + ADP [cytosol] + H+ [cytosol] + phosphate [cytosol]. L-cysteate transport via ABC system, periplasmatic, no gene assigned.
- L-leucine [extracellular space] <=> L-leucine [periplasm]. L-leucine diffusion extracellular to periplasm, no gene assigned.
- H+ [periplasm] + L-leucine [periplasm] <=> H+ [cytosol] + L-leucine [cytosol]. L-leucine reversible transport via proton symport, periplasmatic, no gene assigned.
- L-lysine [extracellular space] <=> L-lysine [periplasm]. L-lysine diffusion extracellular to periplasm, no gene assigned.
- H+ [periplasm] + L-lysine [cytosol] => H+ [cytosol] + L-lysine [periplasm]. L-lysine transport out via proton antiport (cytoplasm to extracellular), periplasmatic, no gene assigned.
- Maltose [extracellular space] <=> Maltose [periplasm]. Maltose diffusion extracellular to periplasm, no gene assigned.
- Maltose [periplasm] + Phosphoenolpyruvate [cytosol] => Maltose 6-phosphate [cytosol] + Pyruvate [cytosol]. maltose transport via PEP:Pyr PTS, periplasmatic, no gene assigned.
- L-malate [extracellular space] <=> L-malate [periplasm]. (S)-malate(2-) diffusion extracellular to periplasm, no gene assigned.
- 2 H+ [periplasm] + L-malate [periplasm] => 2 H+ [cytosol] + L-malate [cytosol]. Malate transport via proton symport (2 H), periplasmatic, no gene assigned.
- H+ [periplasm] + L-malate [periplasm] <=> H+ [cytosol] + L-malate [cytosol]. L-malate reversible transport via proton symport, periplasmatic, no gene assigned.
- D-Mannose [extracellular space] <=> D-Mannose [periplasm]. D-Mannose diffusion extracellular to periplasm, no gene assigned.
- D-Mannose [periplasm] + Phosphoenolpyruvate [cytosol] => D-Mannose 6-phosphate [cytosol] + Pyruvate [cytosol]. D-mannose transport via PEP:Pyr PTS, periplasmatic, no gene assigned.
- methanol [extracellular space] <=> methanol [periplasm]. methanol diffusion extracellular to periplasm, no gene assigned.
- methanol [periplasm] <=> methanol [cytosol]. Methanol Diffusion, periplasmatic, no gene assigned.
- L-methionyl-L-alanine [extracellular space] <=> L-methionyl-L-alanine [periplasm]. L-methionyl-L-alanine diffusion extracellular to periplasm, no gene assigned.
- ATP [cytosol] + H2O [cytosol] + L-methionyl-L-alanine [periplasm] => ADP [cytosol] + H+ [cytosol] + L-methionyl-L-alanine [cytosol] + phosphate [cytosol]. L-methionyl-L-alanine transport via ABC system, periplasmatic, no gene assigned.
- L-methionine-R-sulfoxide [extracellular space] <=> L-methionine-R-sulfoxide [periplasm]. L-methionine-R-sulfoxide diffusion extracellular to periplasm, no gene assigned.
- ATP [cytosol] + H2O [cytosol] + L-methionine-R-sulfoxide [periplasm] => ADP [cytosol] + H+ [cytosol] + L-methionine-R-sulfoxide [cytosol] + phosphate [cytosol]. L-methionine R-oxide transport via ABC system, periplasmatic, no gene assigned.
- L-Methionine Sulfoxide [extracellular space] <=> L-Methionine Sulfoxide [periplasm]. L-Methionine Sulfoxide diffusion extracellular to periplasm, no gene assigned.
- ATP [cytosol] + H2O [cytosol] + L-Methionine Sulfoxide [periplasm] => ADP [cytosol] + H+ [cytosol] + L-Methionine Sulfoxide [cytosol] + phosphate [cytosol]. L-methionine S-oxide transport via ABC system, periplasmatic, no gene assigned.
- D-Methionine [extracellular space] <=> D-Methionine [periplasm]. D-Methionine diffusion extracellular to periplasm, no gene assigned.
- ATP [cytosol] + H2O [cytosol] + D-Methionine [periplasm] => ADP [cytosol] + H+ [cytosol] + D-Methionine [cytosol] + phosphate [cytosol]. D-methionine transport via ABC system, periplasmatic, no gene assigned.
- L-methionine [extracellular space] <=> L-methionine [periplasm]. L-methionine diffusion extracellular to periplasm, no gene assigned.
- ATP [cytosol] + H2O [cytosol] + L-methionine [periplasm] => ADP [cytosol] + H+ [cytosol] + L-methionine [cytosol] + phosphate [cytosol]. L-methionine transport via ABC system, periplasmatic, no gene assigned.
- magnesium [extracellular space] <=> magnesium [periplasm]. magnesium diffusion extracellular to periplasm, no gene assigned.
- ATP [cytosol] + H2O [cytosol] + magnesium [periplasm] => ADP [cytosol] + H+ [cytosol] + magnesium [cytosol] + phosphate [cytosol]. magnesium transport via ABC system, periplasmatic, no gene assigned.
- magnesium [cytosol] <=> magnesium [periplasm]. magnesium transport in/out via permease (no H+), periplasmatic, no gene assigned.
- Menaquinone 8 [cytosol] <=> Menaquinone 8 [periplasm]. Menaquinone Secretion/ Uptake (Menaquinone 8), periplasmatic, no gene assigned.
- Menaquinone 8 [extracellular space] <=> Menaquinone 8 [periplasm]. Menaquinone 8 diffusion extracellular to periplasm, no gene assigned.
- Mn2+ [extracellular space] <=> Mn2+ [periplasm]. Mn2+ diffusion extracellular to periplasm, no gene assigned.
- H+ [periplasm] + Mn2+ [periplasm] => H+ [cytosol] + Mn2+ [cytosol]. manganese transport in via proton symport, periplasmatic, no gene assigned.
- D-Mannitol [extracellular space] <=> D-Mannitol [periplasm]. D-Mannitol diffusion extracellular to periplasm, no gene assigned.
- D-Mannitol [periplasm] + Phosphoenolpyruvate [cytosol] => D-Mannitol 1-phosphate [cytosol] + Pyruvate [cytosol]. mannitol transport via PEP:Pyr PTS, periplasmatic, no gene assigned.
- 3-(n-Morpholino)Propanesulfonic Acid [extracellular space] <=> 3-(n-Morpholino)Propanesulfonic Acid [periplasm]. 3-(n-Morpholino)Propanesulfonic Acid diffusion extracellular to periplasm, no gene assigned.
- ATP [cytosol] + H2O [cytosol] + 3-(n-Morpholino)Propanesulfonic Acid [periplasm] => ADP [cytosol] + H+ [cytosol] + 3-(n-Morpholino)Propanesulfonic Acid [cytosol] + phosphate [cytosol]. MOPS transport via ABC system, periplasmatic, no gene assigned.
- methanesulfonate [extracellular space] <=> methanesulfonate [periplasm]. methanesulfonate diffusion extracellular to periplasm, no gene assigned.
- ATP [cytosol] + H2O [cytosol] + methanesulfonate [periplasm] => ADP [cytosol] + H+ [cytosol] + methanesulfonate [cytosol] + phosphate [cytosol]. methanesulfonate transport via ABC system (periplasm), periplasmatic, no gene assigned.
- Sodium [extracellular space] <=> Sodium [periplasm]. Sodium diffusion extracellular to periplasm, no gene assigned.
- Nicotinate [extracellular space] <=> Nicotinate [periplasm]. Nicotinate diffusion extracellular to periplasm, no gene assigned.
- Nicotinate [periplasm] => Nicotinate [cytosol]. Uptake of Nicotinic Acid , periplasmatic, no gene assigned.
- Nitrosochloramphenicol [extracellular space] <=> Nitrosochloramphenicol [periplasm]. Nitrosochloramphenicol diffusion extracellular to periplasm, no gene assigned.
- Nitrosochloramphenicol [periplasm] <=> Nitrosochloramphenicol [cytosol]. Nitrosochloramphenicol transport, reversible, hypothetical reaction, periplasmatic, no gene assigned.
- Ammonium [periplasm] <=> Ammonium [cytosol]. Transport of Ammonium ion, periplasmatic, no gene assigned.
- Ammonium [extracellular space] <=> Ammonium [periplasm]. Ammonium diffusion extracellular to periplasm, no gene assigned.
- Nitrite [extracellular space] <=> Nitrite [periplasm]. Nitrite diffusion extracellular to periplasm, no gene assigned.
- Nitrate [extracellular space] <=> Nitrate [periplasm]. Nitrate diffusion extracellular to periplasm, no gene assigned.
- ATP [cytosol] + H2O [cytosol] + Nitrate [periplasm] => ADP [cytosol] + H+ [cytosol] + Nitrate [cytosol] + phosphate [cytosol]. nitrate transport via ABC system, periplasmatic (EC 3.6.3.26), no gene assigned.
- H+ [periplasm] + Nitrate [periplasm] => H+ [cytosol] + Nitrate [cytosol]. nitrate transport in via proton symport, periplasmatic, no gene assigned.
- Nitrazepam, Benzalin, Neozepam [extracellular space] <=> Nitrazepam, Benzalin, Neozepam [periplasm]. Nitrazepam, Benzalin, Neozepam diffusion extracellular to periplasm, no gene assigned.
- Nitrazepam, Benzalin, Neozepam [periplasm] <=> Nitrazepam, Benzalin, Neozepam [cytosol]. Nitrazepam transport, reversible, hypothetical reaction, periplasmatic, no gene assigned.
- O2 [periplasm] => O2 [cytosol]. O2 transport in via diffusion, periplasmatic, no gene assigned.
- O2 [extracellular space] <=> O2 [periplasm]. O2 diffusion extracellular to periplasm, no gene assigned.
- octadecanoate (n-C18:0) [extracellular space] <=> octadecanoate (n-C18:0) [periplasm]. octadecanoate (n-C18:0) diffusion extracellular to periplasm, no gene assigned.
- H+ [periplasm] + octadecanoate (n-C18:0) [periplasm] => H+ [cytosol] + octadecanoate (n-C18:0) [cytosol]. Octadecanoate transport via proton symport, periplasmatic, no gene assigned.
- oxalate(2-) [cytosol] => oxalate(2-) [periplasm]. Oxalate secretion by diffusion, periplasmatic, no gene assigned.
- oxalate(2-) [extracellular space] <=> oxalate(2-) [periplasm]. oxalate(2-) diffusion extracellular to periplasm, no gene assigned.
- phenylacetate [extracellular space] <=> phenylacetate [periplasm]. phenylacetate diffusion extracellular to periplasm, no gene assigned.
- H+ [periplasm] + phenylacetate [periplasm] <=> H+ [cytosol] + phenylacetate [cytosol]. phenylacetate transport in via proton symporter, periplasmatic, no gene assigned.
- Lead [extracellular space] <=> Lead [periplasm]. Lead diffusion extracellular to periplasm, no gene assigned.
- ATP [cytosol] + H2O [cytosol] + Lead [cytosol] => ADP [cytosol] + H+ [cytosol] + Lead [periplasm] + phosphate [cytosol]. Lead (Pb+2) ABC transporter, periplasmatic, no gene assigned.
- Protoheme [extracellular space] <=> Protoheme [periplasm]. Protoheme diffusion extracellular to periplasm, no gene assigned.
- ATP [cytosol] + H2O [cytosol] + Protoheme [periplasm] => ADP [cytosol] + H+ [cytosol] + Protoheme [cytosol] + phosphate [cytosol]. Heme transport via ABC system, periplasmatic, no gene assigned.
- L-phenylalanine [extracellular space] <=> L-phenylalanine [periplasm]. L-phenylalanine diffusion extracellular to periplasm, no gene assigned.
- H+ [periplasm] + L-phenylalanine [periplasm] => H+ [cytosol] + L-phenylalanine [cytosol]. L-phenylalanine transport via proton symport, periplasmatic, no gene assigned.
- L-phenylalanine [periplasm] <=> L-phenylalanine [cytosol]. Transport of L-Phenylalanine  via Diffusion, periplasmatic, no gene assigned.
- keto-phenylpyruvate [extracellular space] <=> keto-phenylpyruvate [periplasm]. keto-phenylpyruvate diffusion extracellular to periplasm, no gene assigned.
- H+ [periplasm] + keto-phenylpyruvate [periplasm] <=> H+ [cytosol] + keto-phenylpyruvate [cytosol]. Phenylpyruvate transport in via proton symport reversible, periplasmatic, no gene assigned.
- Pimelate [extracellular space] <=> Pimelate [periplasm]. Pimelate diffusion extracellular to periplasm, no gene assigned.
- Pimelate [periplasm] <=> Pimelate [cytosol]. pimelate transport via diffusion, reversible, periplasmatic, no gene assigned.
- ATP [cytosol] + H2O [cytosol] + phosphate [periplasm] => ADP [cytosol] + H+ [cytosol] + 2 phosphate [cytosol]. phosphate transport via ABC system, periplasmatic, no gene assigned.
- H+ [periplasm] + phosphate [periplasm] => H+ [cytosol] + phosphate [cytosol]. PIt6b irreversible, periplasmatic, no gene assigned.
- 3 Sodium [periplasm] + phosphate [periplasm] => 3 Sodium [cytosol] + phosphate [cytosol]. PIt7ir, periplasmatic, no gene assigned.
- phosphate [extracellular space] <=> phosphate [periplasm]. hydrogenphosphate diffusion extracellular to periplasm, no gene assigned.
- (R)-Pantothenate [extracellular space] <=> (R)-Pantothenate [periplasm]. (R)-Pantothenate diffusion extracellular to periplasm, no gene assigned.
- Sodium [periplasm] + (R)-Pantothenate [periplasm] => Sodium [cytosol] + (R)-Pantothenate [cytosol]. Pantothenate sodium symporter, periplasmatic, no gene assigned.
- H+ [cytosol] + Diphosphate [cytosol] => H+ [periplasm] + Diphosphate [periplasm]. Diphosphate export via proton symport, periplasmatic, no gene assigned.
- Diphosphate [extracellular space] <=> Diphosphate [periplasm]. Diphosphate diffusion extracellular to periplasm, no gene assigned.
- L-proline [extracellular space] <=> L-proline [periplasm]. L-proline diffusion extracellular to periplasm, no gene assigned.
- L-proline [periplasm] <=> L-proline [cytosol]. Transport of Proline via Pat4, periplasmatic, no gene assigned.
- ATP [cytosol] + H2O [cytosol] + L-proline [periplasm] => ADP [cytosol] + H+ [cytosol] + phosphate [cytosol] + L-proline [cytosol]. L-proline transport via ABC system, periplasmatic, no gene assigned.
- H+ [periplasm] + L-proline [periplasm] => H+ [cytosol] + L-proline [cytosol]. L proline transport in via proton symport, periplasmatic, no gene assigned.
- Sodium [periplasm] + L-proline [periplasm] => Sodium [cytosol] + L-proline [cytosol]. Na+/Proline-L Symporter, periplasmatic, no gene assigned.
- Riboflavin [extracellular space] <=> Riboflavin [periplasm]. Riboflavin diffusion extracellular to periplasm, no gene assigned.
- H+ [periplasm] + Riboflavin [periplasm] <=> H+ [cytosol] + Riboflavin [cytosol]. riboflavin transport in via proton symport reversible, periplasmatic, no gene assigned.
- Salicin [extracellular space] <=> Salicin [periplasm]. Salicin diffusion extracellular to periplasm, no gene assigned.
- Phosphoenolpyruvate [cytosol] + Salicin [periplasm] => Pyruvate [cytosol] + Salicin 6-phosphate [cytosol]. salicin transport via PEP:Pyr PTS, periplasmatic, no gene assigned.
- D-glucitol [extracellular space] <=> D-glucitol [periplasm]. D-glucitol diffusion extracellular to periplasm, no gene assigned.
- Phosphoenolpyruvate [cytosol] + D-glucitol [periplasm] => Pyruvate [cytosol] + D-Sorbitol 6-phosphate [cytosol]. D sorbitol transport via PEPPyr PTS, periplasmatic, no gene assigned.
- D-serine [extracellular space] <=> D-serine [periplasm]. D-serine diffusion extracellular to periplasm, no gene assigned.
- H+ [periplasm] + D-serine [periplasm] <=> H+ [cytosol] + D-serine [cytosol]. d_Serine transport via proton symport, periplasmatic, no gene assigned.
- L-serine [extracellular space] <=> L-serine [periplasm]. L-serine diffusion extracellular to periplasm, no gene assigned.
- H+ [periplasm] + L-serine [periplasm] <=> H+ [cytosol] + L-serine [cytosol]. L-serine reversible transport via proton symport, periplasmatic, no gene assigned.
- sulfate [extracellular space] <=> sulfate [periplasm]. sulfate diffusion extracellular to periplasm, no gene assigned.
- H+ [periplasm] + sulfate [periplasm] <=> H+ [cytosol] + sulfate [cytosol]. sulfate transport in via proton symport, periplasmatic, no gene assigned.
- ATP [cytosol] + H2O [cytosol] + sulfate [periplasm] => ADP [cytosol] + H+ [cytosol] + phosphate [cytosol] + sulfate [cytosol]. sulfate transport via ABC system, periplasmatic (EC 3.6.3.25), no gene assigned.
- Spermidine [extracellular space] <=> Spermidine [periplasm]. Spermidine diffusion extracellular to periplasm, no gene assigned.
- ATP [cytosol] + H2O [cytosol] + Spermidine [periplasm] => ADP [cytosol] + H+ [cytosol] + phosphate [cytosol] + Spermidine [cytosol]. spermidine transport via ABC system, periplasmatic (EC 3.6.3.31), no gene assigned.
- Succinate [extracellular space] <=> Succinate [periplasm]. Succinate diffusion extracellular to periplasm, no gene assigned.
- 2 H+ [periplasm] + Succinate [periplasm] => 2 H+ [cytosol] + Succinate [cytosol]. succinate transport via proton symport (2 H), periplasmatic, no gene assigned.
- Succinate [cytosol] <=> Succinate [periplasm]. Succinate transport via diffusion, periplasmatic, no gene assigned.
- Sucrose [extracellular space] <=> Sucrose [periplasm]. Sucrose diffusion extracellular to periplasm, no gene assigned.
- Phosphoenolpyruvate [cytosol] + Sucrose [periplasm] => Pyruvate [cytosol] + Sucrose 6-phosphate [cytosol]. sucrose transport via PEP:Pyr PTS, periplasmatic, no gene assigned.
- sulfoacetate [extracellular space] <=> sulfoacetate [periplasm]. sulfoacetate diffusion extracellular to periplasm, no gene assigned.
- ATP [cytosol] + H2O [cytosol] + sulfoacetate [periplasm] => ADP [cytosol] + H+ [cytosol] + phosphate [cytosol] + sulfoacetate [cytosol]. sulfoacetate transport via ABC system, periplasmatic, no gene assigned.
- Taurine [extracellular space] <=> Taurine [periplasm]. Taurine diffusion extracellular to periplasm, no gene assigned.
- ATP [cytosol] + H2O [cytosol] + Taurine [periplasm] => ADP [cytosol] + H+ [cytosol] + phosphate [cytosol] + Taurine [cytosol]. taurine transport via ABC system, periplasmatic (EC 3.6.3.36), no gene assigned.
- Thiamin [extracellular space] <=> Thiamin [periplasm]. Thiamin diffusion extracellular to periplasm, no gene assigned.
- H+ [cytosol] + Thiamin [periplasm] <=> H+ [periplasm] + Thiamin [cytosol]. Thiamine Transport in via Proton Antiport, periplasmatic, no gene assigned.
- Trehalose [extracellular space] <=> Trehalose [periplasm]. Trehalose diffusion extracellular to periplasm, no gene assigned.
- Phosphoenolpyruvate [cytosol] + Trehalose [periplasm] => Pyruvate [cytosol] + alpha,alpha-Trehalose 6-phosphate [cytosol]. trehalose transport via PEP:Pyr PTS, periplasmatic (EC 2.7.1.69), no gene assigned.
- L-tryptophan [extracellular space] <=> L-tryptophan [periplasm]. L-tryptophan diffusion extracellular to periplasm, no gene assigned.
- H+ [periplasm] + L-tryptophan [periplasm] <=> H+ [cytosol] + L-tryptophan [cytosol]. L-tryptophan reversible transport via proton symport, periplasmatic, no gene assigned.
- thiosulfate(2-) [extracellular space] <=> thiosulfate(2-) [periplasm]. thiosulfate(2-) diffusion extracellular to periplasm, no gene assigned.
- ATP [cytosol] + H2O [cytosol] + thiosulfate(2-) [periplasm] => ADP [cytosol] + H+ [cytosol] + phosphate [cytosol] + thiosulfate(2-) [cytosol]. thiosulfate transport via ABC system, periplasmatic (EC 3.6.3.25), no gene assigned.
- tetradecanoate (n-C14:0) [extracellular space] <=> tetradecanoate (n-C14:0) [periplasm]. tetradecanoate (n-C14:0) diffusion extracellular to periplasm, no gene assigned.
- H+ [periplasm] + tetradecanoate (n-C14:0) [periplasm] => H+ [cytosol] + tetradecanoate (n-C14:0) [cytosol]. Tetradecanoate transport via proton symport, periplasmatic, no gene assigned.
- L-tyrosine [extracellular space] <=> L-tyrosine [periplasm]. L-tyrosine diffusion extracellular to periplasm, no gene assigned.
- H+ [periplasm] + L-tyrosine [periplasm] <=> H+ [cytosol] + L-tyrosine [cytosol]. L-tyrosine reversible transport via proton symport, periplasmatic, no gene assigned.
- uracil [extracellular space] <=> uracil [periplasm]. uracil diffusion extracellular to periplasm, no gene assigned.
- H+ [periplasm] + uracil [periplasm] => H+ [cytosol] + uracil [cytosol]. uracil transport in via proton symport, periplasmatic, no gene assigned.
- L-valine [extracellular space] <=> L-valine [periplasm]. L-valine diffusion extracellular to periplasm, no gene assigned.
- H+ [periplasm] + L-valine [periplasm] <=> H+ [cytosol] + L-valine [cytosol]. L-valine reversible transport via proton symport, periplasmatic, no gene assigned.
- Xanthine [extracellular space] <=> Xanthine [periplasm]. Xanthine diffusion extracellular to periplasm, no gene assigned.
- H+ [periplasm] + Xanthine [periplasm] => H+ [cytosol] + Xanthine [cytosol]. xanthine transport in via proton symport, periplasmatic, no gene assigned.

Subsystem: Transport, periplasmatic